Serinicoccus-marinus (paromita98/RECONSTRUCTION-OF-GENOME-SCALE-METABOLIC-MODEL): L-lysine biosynthesis II
Organism: Serinicoccus marinus
7 reactions and 2 genes.

1. ATP:L-aspartate 4-phosphotransferase, EC 2.7.2.4
   ATP + L-Aspartate <=> ADP + 4-Phospho-L-aspartate  (cytosol)
   Genes: NZ_CP043808_1_2231204_2232415

2. L-Aspartate-4-semialdehyde:NADP+ oxidoreductase (phosphorylating), EC 1.2.1.11
   Phosphate + NADP + L-Aspartate4-semialdehyde <=> H+ + NADPH + 4-Phospho-L-aspartate  (cytosol)
   Genes: NZ_CP043808_1_2232523_2233602

3. L-Aspartate-4-semialdehyde hydro-lyase (adding pyruvate and cyclizing), EC 4.3.3.7, 4.2.1.52
   Pyruvate + L-Aspartate4-semialdehyde => H2O + H+ + (2S,4S)-4-Hydroxy-2,3,4,5-tetrahydrodipicolinate  (cytosol)

4. 2,3,4,5-Tetrahydrodipicolinate:NAD+ oxidoreductase, EC 1.17.1.8, 1.3.1.26
   H+ + NADH + (2S,4S)-4-Hydroxy-2,3,4,5-tetrahydrodipicolinate => H2O + NAD + tetrahydrodipicolinate  (cytosol)

5. 2,3,4,5-Tetrahydrodipicolinate:NADP+ oxidoreductase, EC 1.17.1.8, 1.3.1.26
   H+ + NADPH + (2S,4S)-4-Hydroxy-2,3,4,5-tetrahydrodipicolinate => H2O + NADP + tetrahydrodipicolinate  (cytosol)

6. LL-2,6-Diaminoheptanedioate 2-epimerase, EC 5.1.1.7
   LL-2,6-Diaminopimelate <=> meso-2,6-Diaminopimelate  (cytosol)

7. meso-2,6-diaminoheptanedioate carboxy-lyase (L-lysine-forming), EC 4.1.1.20
   H+ + meso-2,6-Diaminopimelate => CO2 + L-Lysine  (cytosol)